One subsystem of Lactobacillus plantarum strain JSA22 (Tjmoutinho/Lactobacillus), a genome-scale metabolic model of Lactiplantibacillus plantarum: 7 reactions and 4 genes.
The model file names no subsystems; reactions are grouped by the subsystem or pathway that their identifiers have in BiGG, VMH, KEGG or MetaCyc, so a group may be only a fragment of its pathway.

- H2O + N-acetyl-LL-2,6-diaminopimelate <-> Acetate + LL-2,6-Diaminopimelate in the cytosol. N6-Acetyl-LL-2,6-diaminoheptanedioate amidohydrolase (EC 3.5.1.47), encoded by 1590_._306_._peg_._2098.
- LL-2,6-Diaminopimelate <-> meso-2,6-Diaminopimelate in the cytosol. LL-2,6-Diaminoheptanedioate 2-epimerase (EC 5.1.1.7), encoded by 1590_._306_._peg_._2028.
- H+ + meso-2,6-Diaminopimelate <-> CO2 + L-Lysine in the cytosol. meso-2,6-diaminoheptanedioate carboxy-lyase (L-lysine-forming) (EC 4.1.1.20), encoded by 1590_._306_._peg_._1626.
- ATP + meso-2,6-Diaminopimelate + UDP-N-acetylmuramoyl-L-alanyl-D-glutamate -> ADP + Phosphate + H+ + UDP-N-acetylmuramoyl-L-alanyl-D-gamma-glutamyl-meso-2-6-diaminopimelate in the cytosol. UDP-N-acetylmuramoyl-L-alanyl-D-glutamate:(L)-meso-2,6-diaminoheptanedioate gamma-ligase (ADP-forming) (EC 6.3.2.13), no gene assigned.
- ATP + Ala-Ala + UDP-N-acetylmuramoyl-L-alanyl-D-gamma-glutamyl-meso-2-6-diaminopimelate -> ADP + Phosphate + H+ + UDP-N-acetylmuramoyl-L-alanyl-D-glutamyl-6-carboxy-L-lysyl-D-alanyl- D-alanine in the cytosol. UDP-N-acetylmuramoyl-L-alanyl-D-glutamyl-meso-2,6-diaminoheptanedioate:D-alanyl-D-alanine ligase(ADP-forming) (EC 6.3.2.10, 6.3.2.15), no gene assigned.
- L-2-Amino-6-oxopimelate -> H2O + H+ + tetrahydrodipicolinate in the cytosol. rxn03012 (EC 3.5.99.-), no gene assigned.
- H2O + Acetyl-CoA + tetrahydrodipicolinate <-> CoA + L-2-Acetamido-6-oxopimelate in the cytosol. Acetyl-CoA:L-2,3,4,5-tetrahydrodipicolinate N2-acetyltransferase (EC 2.3.1.89), encoded by 1590_._306_._peg_._2099.

Genes: 1590_._306_._peg_._2099, 1590_._306_._peg_._2028, 1590_._306_._peg_._2098, 1590_._306_._peg_._1626

Subsystem: Lysine biosynthesis